One subsystem of AGORA2 Helicobacter pylori CPY1962, a genome-scale metabolic model of Helicobacter pylori CPY1962, version 2.01: 218 reactions.
Reactions are grouped by the subsystem they have in other AGORA2 strains.

- 7-Aminoclonazepam [extracellular] <-> 7-Aminoclonazepam [periplasm]. 7-Aminoclonazepam diffusion extracellular to periplasm, no gene assigned.
- 7-Aminoclonazepam [periplasm] <-> 7-Aminoclonazepam [cytoplasm]. 7-Aminoclonazepam transport, reversible, hypothetical reaction, periplasmatic, no gene assigned.
- Acetoacetate [extracellular] <-> Acetoacetate [periplasm]. acetoacetate diffusion extracellular to periplasm, no gene assigned.
- Acetoacetate [periplasm] + H+ [periplasm] <-> Acetoacetate [cytoplasm] + H+ [cytoplasm]. Acetoacetate Transport via Proton Symport, periplasmatic, no gene assigned.
- Acetate [extracellular] <-> Acetate [periplasm]. acetate diffusion extracellular to periplasm, no gene assigned.
- Acetate [periplasm] <-> Acetate [cytoplasm]. acetate transporter, periplasmatic, no gene assigned.
- Adenine [extracellular] <-> Adenine [periplasm]. Adenine diffusion extracellular to periplasm, no gene assigned.
- Adenosylcobalamin [extracellular] <-> Adenosylcobalamin [periplasm]. Adenosylcobalamin diffusion extracellular to periplasm, no gene assigned.
- Adenosylcobalamin [periplasm] + ATP [cytoplasm] + H2O [cytoplasm] -> Adenosylcobalamin [cytoplasm] + ADP [cytoplasm] + H+ [cytoplasm] + phosphate [cytoplasm]. Adenosylcobalamin transport via ABC system, periplasmatic, no gene assigned.
- 2-Oxoglutarate [extracellular] <-> 2-Oxoglutarate [periplasm]. 2-Oxoglutarate diffusion extracellular to periplasm, no gene assigned.
- 2-Oxoglutarate [periplasm] + H+ [periplasm] <-> 2-Oxoglutarate [cytoplasm] + H+ [cytoplasm]. 2-oxoglutarate reversible transport via symport, periplasmatic, no gene assigned.
- L-alanyl-L-aspartate [extracellular] <-> L-alanyl-L-aspartate [periplasm]. L-alanyl-L-aspartate diffusion extracellular to periplasm, no gene assigned.
- L-alanyl-L-aspartate [periplasm] + ATP [cytoplasm] + H2O [cytoplasm] -> ADP [cytoplasm] + L-alanyl-L-aspartate [cytoplasm] + H+ [cytoplasm] + phosphate [cytoplasm]. L-alanyl-L-aspartate transport via ABC system, periplasmatic, no gene assigned.
- L-alanyl-L-glutamine [extracellular] <-> L-alanyl-L-glutamine [periplasm]. L-alanyl-L-glutamine diffusion extracellular to periplasm, no gene assigned.
- L-alanyl-L-glutamine [periplasm] + ATP [cytoplasm] + H2O [cytoplasm] -> ADP [cytoplasm] + L-alanyl-L-glutamine [cytoplasm] + H+ [cytoplasm] + phosphate [cytoplasm]. L-alanyl-L-glutamine transport via ABC system, periplasmatic, no gene assigned.
- L-alanyl-L-glutamate [extracellular] <-> L-alanyl-L-glutamate [periplasm]. L-alanyl-L-glutamate diffusion extracellular to periplasm, no gene assigned.
- L-alanyl-L-glutamate [periplasm] + ATP [cytoplasm] + H2O [cytoplasm] -> ADP [cytoplasm] + L-alanyl-L-glutamate [cytoplasm] + H+ [cytoplasm] + phosphate [cytoplasm]. L-alanyl-L-glutamate transport via ABC system, periplasmatic, no gene assigned.
- L-alanylglycine [extracellular] <-> L-alanylglycine [periplasm]. L-alanylglycine diffusion extracellular to periplasm, no gene assigned.
- L-alanylglycine [periplasm] + ATP [cytoplasm] + H2O [cytoplasm] -> ADP [cytoplasm] + L-alanylglycine [cytoplasm] + H+ [cytoplasm] + phosphate [cytoplasm]. L-alanylglycine transport via ABC system, periplasmatic, no gene assigned.
- L-alanyl-L-histidine [extracellular] <-> L-alanyl-L-histidine [periplasm]. L-alanyl-L-histidine diffusion extracellular to periplasm, no gene assigned.
- L-alanyl-L-histidine [periplasm] + ATP [cytoplasm] + H2O [cytoplasm] -> ADP [cytoplasm] + L-alanyl-L-histidine [cytoplasm] + H+ [cytoplasm] + phosphate [cytoplasm]. L-alanyl-L-histidine transport via ABC system, periplasmatic, no gene assigned.
- L-alanyl-L-leucine [extracellular] <-> L-alanyl-L-leucine [periplasm]. L-alanyl-L-leucine diffusion extracellular to periplasm, no gene assigned.
- L-alanyl-L-leucine [periplasm] + ATP [cytoplasm] + H2O [cytoplasm] -> ADP [cytoplasm] + L-alanyl-L-leucine [cytoplasm] + H+ [cytoplasm] + phosphate [cytoplasm]. L-alanyl-L-leucine transport via ABC system, periplasmatic, no gene assigned.
- L-alanyl-L-threonine [extracellular] <-> L-alanyl-L-threonine [periplasm]. L-alanyl-L-threonine diffusion extracellular to periplasm, no gene assigned.
- L-alanyl-L-threonine [periplasm] + ATP [cytoplasm] + H2O [cytoplasm] -> ADP [cytoplasm] + L-alanyl-L-threonine [cytoplasm] + H+ [cytoplasm] + phosphate [cytoplasm]. L-alanyl-L-threonine transport via ABC system, periplasmatic, no gene assigned.
- L-alanine [extracellular] <-> L-alanine [periplasm]. L-alanine diffusion extracellular to periplasm, no gene assigned.
- L-alanine [periplasm] + H+ [periplasm] <-> L-alanine [cytoplasm] + H+ [cytoplasm]. L-Alanine Reversible Transport via Proton Symport, periplasmatic, no gene assigned.
- 7-Amino Nitrozepam [extracellular] <-> 7-Amino Nitrozepam [periplasm]. 7-Amino Nitrozepam diffusion extracellular to periplasm, no gene assigned.
- 7-Amino Nitrozepam [periplasm] <-> 7-Amino Nitrozepam [cytoplasm]. 7-Amino Nitrozepam transport, reversible, hypothetical reaction, periplasmatic, no gene assigned.
- L-arginine [extracellular] <-> L-arginine [periplasm]. L-arginine diffusion extracellular to periplasm, no gene assigned.
- L-arginine [periplasm] + H+ [periplasm] -> L-arginine [cytoplasm] + H+ [cytoplasm]. L arginine transport in via proton symport, periplasmatic, no gene assigned.
- L-asparagine [extracellular] <-> L-asparagine [periplasm]. L-asparagine diffusion extracellular to periplasm, no gene assigned.
- L-asparagine [periplasm] + H+ [periplasm] <-> L-asparagine [cytoplasm] + H+ [cytoplasm]. L-asparagine reversible transport via proton symport, periplasmatic, no gene assigned.
- L-aspartate [extracellular] <-> L-aspartate [periplasm]. L-aspartate diffusion extracellular to periplasm, no gene assigned.
- L-aspartate [periplasm] + H+ [periplasm] <-> L-aspartate [cytoplasm] + H+ [cytoplasm]. L-aspartate reversible transport via proton symport, periplasmatic, no gene assigned.
- Biotin [extracellular] <-> Biotin [periplasm]. Biotin diffusion extracellular to periplasm, no gene assigned.
- Butyrate [extracellular] <-> Butyrate [periplasm]. butyrate diffusion extracellular to periplasm, no gene assigned.
- Butyrate [periplasm] + H+ [periplasm] <-> Butyrate [cytoplasm] + H+ [cytoplasm]. Butyrate Transport via Proton Symport, Reversible, periplasmatic, no gene assigned.
- Benzamide [periplasm] + H+ [periplasm] <-> Benzamide [cytoplasm] + H+ [cytoplasm]. Benzamide transport via proton symport, periplasm, no gene assigned.
- benzoate [cytoplasm] -> benzoate [periplasm]. beta-glucuronidase reaction product export Benzoate, periplasmatic, no gene assigned.
- benzoate [extracellular] <-> benzoate [periplasm]. benzoate diffusion extracellular to periplasm, no gene assigned.
- chenodeoxycholate [extracellular] <-> chenodeoxycholate [periplasm]. chenodeoxycholate diffusion extracellular to periplasm, no gene assigned.
- calcium(2+) [extracellular] <-> calcium(2+) [periplasm]. calcium(2+) diffusion extracellular to periplasm (EC 3.6.3.8), no gene assigned.
- calcium(2+) [periplasm] + H+ [cytoplasm] -> calcium(2+) [cytoplasm] + H+ [periplasm]. Calcium transport via proton antiport, irreversible, periplasmatic, no gene assigned.
- ATP [cytoplasm] + Cadmium [cytoplasm] + H2O [cytoplasm] -> ADP [cytoplasm] + Cadmium [periplasm] + H+ [cytoplasm] + phosphate [cytoplasm]. cadmium transport out via ABC system, periplasmatic, no gene assigned.
- Cadmium [extracellular] <-> Cadmium [periplasm]. Cadmium diffusion extracellular to periplasm, no gene assigned.
- L-cysteinylglycine [extracellular] <-> L-cysteinylglycine [periplasm]. L-cysteinylglycine diffusion extracellular to periplasm, no gene assigned.
- ATP [cytoplasm] + L-cysteinylglycine [periplasm] + H2O [cytoplasm] -> ADP [cytoplasm] + L-cysteinylglycine [cytoplasm] + H+ [cytoplasm] + phosphate [cytoplasm]. L-cysteinylglycine transport via ABC system, periplasmatic, no gene assigned.
- Chloramphenicol [extracellular] <-> Chloramphenicol [periplasm]. Chloramphenicol diffusion extracellular to periplasm, no gene assigned.
- Chloramphenicol [periplasm] <-> Chloramphenicol [cytoplasm]. Chloramphenicol transport, reversible, hypothetical reaction, periplasmatic, no gene assigned.
- Cholate [extracellular] <-> Cholate [periplasm]. Cholate diffusion extracellular to periplasm, no gene assigned.
- Chloride [extracellular] <-> Chloride [periplasm]. Chloride diffusion extracellular to periplasm, no gene assigned.
- Chloride [periplasm] <-> Chloride [cytoplasm]. Major Facilitator(MFS) TCDB:2.A.1.14.6, periplasmatic, no gene assigned.
- CO2 [extracellular] <-> CO2 [periplasm]. carbon dioxide diffusion extracellular to periplasm, no gene assigned.
- CO2 [periplasm] <-> CO2 [cytoplasm]. CO2 Transporter via Diffusion, periplasmatic, no gene assigned.
- Co2+ [extracellular] <-> Co2+ [periplasm]. Co2+ diffusion extracellular to periplasm, no gene assigned.
- Co2+ [cytoplasm] <-> Co2+ [periplasm]. cobalt transport in/out via permease (no H+), periplasmatic, no gene assigned.
- Cu2+ [extracellular] <-> Cu2+ [periplasm]. Cu2+ diffusion extracellular to periplasm, no gene assigned.
- ATP [cytoplasm] + Cu2+ [periplasm] + H2O [cytoplasm] -> ADP [cytoplasm] + Cu2+ [cytoplasm] + H+ [cytoplasm] + phosphate [cytoplasm]. Copper transport via ABC system, periplasmatic, no gene assigned.
- ATP [cytoplasm] + Cu2+ [cytoplasm] + H2O [cytoplasm] -> ADP [cytoplasm] + Cu2+ [periplasm] + H+ [cytoplasm] + phosphate [cytoplasm]. Copper export via ATPase, periplasmatic, no gene assigned.
- L-cysteine [extracellular] <-> L-cysteine [periplasm]. L-cysteine diffusion extracellular to periplasm, no gene assigned.
- L-cysteine [periplasm] + H+ [periplasm] <-> L-cysteine [cytoplasm] + H+ [cytoplasm]. L-cysteine reversible transport via proton symport, periplasmatic, no gene assigned.
- Clonazepam [extracellular] <-> Clonazepam [periplasm]. Clonazepam diffusion extracellular to periplasm, no gene assigned.
- Clonazepam [periplasm] <-> Clonazepam [cytoplasm]. Clonazepam transport, reversible, hypothetical reaction, periplasmatic, no gene assigned.
- deoxycholic acid [extracellular] <-> deoxycholic acid [periplasm]. deoxycholic acid diffusion extracellular to periplasm, no gene assigned.
- glycochenodeoxycholate [extracellular] <-> glycochenodeoxycholate [periplasm]. glycochenodeoxycholate diffusion extracellular to periplasm, no gene assigned.
- Fe2+ [extracellular] <-> Fe2+ [periplasm]. Fe2+ diffusion extracellular to periplasm, no gene assigned.
- ATP [cytoplasm] + Fe2+ [periplasm] + H2O [cytoplasm] -> ADP [cytoplasm] + Fe2+ [cytoplasm] + H+ [cytoplasm] + phosphate [cytoplasm]. iron (II) transport via ABC system, periplasmatic, no gene assigned.
- Fe3+ [extracellular] <-> Fe3+ [periplasm]. Fe3+ diffusion extracellular to periplasm, no gene assigned.
- ATP [cytoplasm] + Fe3+ [periplasm] + H2O [cytoplasm] -> ADP [cytoplasm] + Fe3+ [cytoplasm] + H+ [cytoplasm] + phosphate [cytoplasm]. iron (III) transport via ABC system, periplasmatic (EC 3.6.3.30), no gene assigned.
- Folate [extracellular] <-> Folate [periplasm]. Folate diffusion extracellular to periplasm, no gene assigned.
- Folate [periplasm] + H+ [periplasm] <-> Folate [cytoplasm] + H+ [cytoplasm]. FOLt, periplasmatic, no gene assigned.
- Fumarate [extracellular] <-> Fumarate [periplasm]. Fumarate diffusion extracellular to periplasm, no gene assigned.
- Fumarate [periplasm] + H+ [periplasm] <-> Fumarate [cytoplasm] + H+ [cytoplasm]. fumarate reversible transport via symport, periplasmatic, no gene assigned.
- D-Galactose [extracellular] <-> D-Galactose [periplasm]. D-Galactose diffusion extracellular to periplasm, no gene assigned.
- D-Galactose [periplasm] + 2 H+ [periplasm] <-> D-Galactose [cytoplasm] + 2 H+ [cytoplasm]. D-Galactose Transport via Proton Symport, periplasmatic, no gene assigned.
- glycocholate [extracellular] <-> glycocholate [periplasm]. Glycocholate diffusion extracellular to periplasm, no gene assigned.
- D-gluconate [extracellular] <-> D-gluconate [periplasm]. D-gluconate diffusion extracellular to periplasm, no gene assigned.
- D-gluconate [periplasm] + H+ [periplasm] <-> D-gluconate [cytoplasm] + H+ [cytoplasm]. D-gluconate transport via proton symport, reversible, periplasmatic, no gene assigned.
- D-glucose [extracellular] <-> D-glucose [periplasm]. D-glucose diffusion extracellular to periplasm, no gene assigned.
- D-glucose [periplasm] + H+ [periplasm] -> D-glucose [cytoplasm] + H+ [cytoplasm]. D-glucose transport in via proton symport, periplasmatic, no gene assigned.
- L-glutamine [extracellular] <-> L-glutamine [periplasm]. L-glutamine diffusion extracellular to periplasm, no gene assigned.
- ATP [cytoplasm] + L-glutamine [periplasm] + H2O [cytoplasm] -> ADP [cytoplasm] + L-glutamine [cytoplasm] + H+ [cytoplasm] + phosphate [cytoplasm]. L-glutamine transport via ABC system, periplasmatic (EC 3.6.3.21), no gene assigned.
- L-glutamate [extracellular] <-> L-glutamate [periplasm]. L-glutamate diffusion extracellular to periplasm, no gene assigned.
- L-glutamate [periplasm] + Sodium [periplasm] <-> L-glutamate [cytoplasm] + Sodium [cytoplasm]. Na+/glutamate symport (reversible), periplasmatic, no gene assigned.
- Glycyl-L-asparagine [extracellular] <-> Glycyl-L-asparagine [periplasm]. Glycyl-L-asparagine diffusion extracellular to periplasm, no gene assigned.
- ATP [cytoplasm] + Glycyl-L-asparagine [periplasm] + H2O [cytoplasm] -> ADP [cytoplasm] + Glycyl-L-asparagine [cytoplasm] + H+ [cytoplasm] + phosphate [cytoplasm]. Glycyl-L-asparagine transport via ABC system, periplasmatic, no gene assigned.
- Glycyl-L-aspartate [extracellular] <-> Glycyl-L-aspartate [periplasm]. Glycyl-L-aspartate diffusion extracellular to periplasm, no gene assigned.
- ATP [cytoplasm] + Glycyl-L-aspartate [periplasm] + H2O [cytoplasm] -> ADP [cytoplasm] + Glycyl-L-aspartate [cytoplasm] + H+ [cytoplasm] + phosphate [cytoplasm]. Glycyl-L-aspartate transport via ABC system, periplasmatic, no gene assigned.
- glycine betaine [extracellular] <-> glycine betaine [periplasm]. glycine betaine diffusion extracellular to periplasm, no gene assigned.
- ATP [cytoplasm] + glycine betaine [periplasm] + H2O [cytoplasm] -> ADP [cytoplasm] + glycine betaine [cytoplasm] + H+ [cytoplasm] + phosphate [cytoplasm]. Glycine betaine transport via ABC system, periplasmatic, no gene assigned.
- Gly-Cys [extracellular] <-> Gly-Cys [periplasm]. Gly-Cys diffusion extracellular to periplasm, no gene assigned.
- ATP [cytoplasm] + Gly-Cys [periplasm] + H2O [cytoplasm] -> ADP [cytoplasm] + Gly-Cys [cytoplasm] + H+ [cytoplasm] + phosphate [cytoplasm]. Gly-Cys ABC transporter, periplasmatic, no gene assigned.
- Glycerol [extracellular] <-> Glycerol [periplasm]. Glycerol diffusion extracellular to periplasm, no gene assigned.
- Glycerol [cytoplasm] <-> Glycerol [periplasm]. Glycerol Transport via Channel, periplasmatic, no gene assigned.
- Glycyl-L-glutamine [extracellular] <-> Glycyl-L-glutamine [periplasm]. Glycyl-L-glutamine diffusion extracellular to periplasm, no gene assigned.
- ATP [cytoplasm] + Glycyl-L-glutamine [periplasm] + H2O [cytoplasm] -> ADP [cytoplasm] + Glycyl-L-glutamine [cytoplasm] + H+ [cytoplasm] + phosphate [cytoplasm]. Glycyl-L-glutamine transport via ABC system, periplasmatic, no gene assigned.
- Glycyl-L-glutamate [extracellular] <-> Glycyl-L-glutamate [periplasm]. Glycyl-L-glutamate diffusion extracellular to periplasm, no gene assigned.
- ATP [cytoplasm] + Glycyl-L-glutamate [periplasm] + H2O [cytoplasm] -> ADP [cytoplasm] + Glycyl-L-glutamate [cytoplasm] + H+ [cytoplasm] + phosphate [cytoplasm]. Glycyl-L-glutamate transport via ABC system, periplasmatic, no gene assigned.
- Glycylleucine [extracellular] <-> Glycylleucine [periplasm]. Glycylleucine diffusion extracellular to periplasm, no gene assigned.
- Glycylleucine [periplasm] + H+ [periplasm] -> Glycylleucine [cytoplasm] + H+ [cytoplasm]. Transport of Glycylleucine by the Apical Pept1 Amino Acid Transporters, periplasmatic, no gene assigned.
- Glycyl-L-methionine [extracellular] <-> Glycyl-L-methionine [periplasm]. Glycyl-L-methionine diffusion extracellular to periplasm, no gene assigned.
- ATP [cytoplasm] + Glycyl-L-methionine [periplasm] + H2O [cytoplasm] -> ADP [cytoplasm] + Glycyl-L-methionine [cytoplasm] + H+ [cytoplasm] + phosphate [cytoplasm]. Glycyl-L-methionine transport via ABC system, periplasmatic, no gene assigned.
- Glycylphenylalanine [extracellular] <-> Glycylphenylalanine [periplasm]. Glycylphenylalanine diffusion extracellular to periplasm, no gene assigned.
- ATP [cytoplasm] + Glycylphenylalanine [periplasm] + H2O [cytoplasm] -> ADP [cytoplasm] + Glycylphenylalanine [cytoplasm] + H+ [cytoplasm] + phosphate [cytoplasm]. Glycyl-L-phenylalanine transport via ABC system, periplasmatic, no gene assigned.
- Glycylproline [extracellular] <-> Glycylproline [periplasm]. Glycylproline diffusion extracellular to periplasm, no gene assigned.
- ATP [cytoplasm] + Glycylproline [periplasm] + H2O [cytoplasm] -> ADP [cytoplasm] + Glycylproline [cytoplasm] + H+ [cytoplasm] + phosphate [cytoplasm]. Glycyl-L-proline transport via ABC system, periplasmatic, no gene assigned.
- Glycyl-L-tyrosine [extracellular] <-> Glycyl-L-tyrosine [periplasm]. Glycyl-L-tyrosine diffusion extracellular to periplasm, no gene assigned.
- ATP [cytoplasm] + Glycyl-L-tyrosine [periplasm] + H2O [cytoplasm] -> ADP [cytoplasm] + Glycyl-L-tyrosine [cytoplasm] + H+ [cytoplasm] + phosphate [cytoplasm]. Glycyl-L-tyrosine transport via ABC system, periplasmatic, no gene assigned.
- Glycine [extracellular] <-> Glycine [periplasm]. Glycine diffusion extracellular to periplasm, no gene assigned.
- H2O [extracellular] <-> H2O [periplasm]. Water diffusion extracellular to periplasm, no gene assigned.
- H2O [periplasm] <-> H2O [cytoplasm]. H2O Transport via Diffusion, periplasmatic, no gene assigned.
- Hydrogen sulfide [extracellular] <-> Hydrogen sulfide [periplasm]. Hydrogen sulfide diffusion extracellular to periplasm, no gene assigned.
- Hydrogen sulfide [periplasm] <-> Hydrogen sulfide [cytoplasm]. h2s transport (diffusion), periplasmatic, no gene assigned.
- ATP [cytoplasm] + H2O [cytoplasm] + Hg2+ [cytoplasm] -> ADP [cytoplasm] + H+ [cytoplasm] + Hg2+ [periplasm] + phosphate [cytoplasm]. Mercury (Hg+2) ABC transporter, periplasmatic, no gene assigned.
- Hg2+ [extracellular] <-> Hg2+ [periplasm]. Hg2+ diffusion extracellular to periplasm, no gene assigned.
- L-histidine [extracellular] <-> L-histidine [periplasm]. L-histidine diffusion extracellular to periplasm, no gene assigned.
- H+ [periplasm] + L-histidine [periplasm] <-> H+ [cytoplasm] + L-histidine [cytoplasm]. L-histidine reversible transport via proton symport, periplasmatic, no gene assigned.
- Hypoxanthine [extracellular] <-> Hypoxanthine [periplasm]. Hypoxanthine diffusion extracellular to periplasm, no gene assigned.
- Hypoxanthine [periplasm] <-> Hypoxanthine [cytoplasm]. Hypoxanthine Transport, periplasmatic, no gene assigned.
- H+ [extracellular] <-> H+ [periplasm]. proton diffusion extracellular to periplasm, no gene assigned.
- L-isoleucine [extracellular] <-> L-isoleucine [periplasm]. L-isoleucine diffusion extracellular to periplasm, no gene assigned.
- H+ [periplasm] + L-isoleucine [periplasm] <-> H+ [cytoplasm] + L-isoleucine [cytoplasm]. L-isoleucine reversible transport via proton symport, periplasmatic, no gene assigned.
- potassium [extracellular] <-> potassium [periplasm]. potassium diffusion extracellular to periplasm, no gene assigned.
- potassium [periplasm] <-> potassium [cytoplasm]. potassium transport via uniport reversible (facilitated diffusion), periplasmatic, no gene assigned.
- H+ [periplasm] + potassium [periplasm] + Zinc [cytoplasm] <-> H+ [cytoplasm] + potassium [cytoplasm] + Zinc [periplasm]. ZN2t4, periplasmatic, no gene assigned.
- Zinc [extracellular] <-> Zinc [periplasm]. Zinc diffusion extracellular to periplasm, no gene assigned.
- L-lactate [extracellular] <-> L-lactate [periplasm]. L-lactate diffusion extracellular to periplasm, no gene assigned.
- H+ [periplasm] + L-lactate [periplasm] <-> H+ [cytoplasm] + L-lactate [cytoplasm]. L-Lactate Reversible Transport via Proton Symport, periplasmatic, no gene assigned.
- L-leucine [extracellular] <-> L-leucine [periplasm]. L-leucine diffusion extracellular to periplasm, no gene assigned.
- H+ [periplasm] + L-leucine [periplasm] <-> H+ [cytoplasm] + L-leucine [cytoplasm]. L-leucine reversible transport via proton symport, periplasmatic, no gene assigned.
- L-lysine [extracellular] <-> L-lysine [periplasm]. L-lysine diffusion extracellular to periplasm, no gene assigned.
- H+ [periplasm] + L-lysine [cytoplasm] <-> H+ [cytoplasm] + L-lysine [periplasm]. L-lysine transport out via proton antiport reversible, periplasmatic, no gene assigned.
- Glycodeoxycholic Acid [extracellular] <-> Glycodeoxycholic Acid [periplasm]. Glycodeoxycholic Acid diffusion extracellular to periplasm, no gene assigned.
- L-malate [extracellular] <-> L-malate [periplasm]. (S)-malate(2-) diffusion extracellular to periplasm, no gene assigned.
- L-malate [periplasm] + Sodium [periplasm] <-> L-malate [cytoplasm] + Sodium [cytoplasm]. na1[c]/malate symporter, periplasmatic, no gene assigned.
- H+ [periplasm] + L-malate [periplasm] <-> H+ [cytoplasm] + L-malate [cytoplasm]. L-malate reversible transport via proton symport, periplasmatic, no gene assigned.
- L-methionyl-L-alanine [extracellular] <-> L-methionyl-L-alanine [periplasm]. L-methionyl-L-alanine diffusion extracellular to periplasm, no gene assigned.
- ATP [cytoplasm] + H2O [cytoplasm] + L-methionyl-L-alanine [periplasm] -> ADP [cytoplasm] + H+ [cytoplasm] + L-methionyl-L-alanine [cytoplasm] + phosphate [cytoplasm]. L-methionyl-L-alanine transport via ABC system, periplasmatic, no gene assigned.
- L-methionine-R-sulfoxide [extracellular] <-> L-methionine-R-sulfoxide [periplasm]. L-methionine-R-sulfoxide diffusion extracellular to periplasm, no gene assigned.
- ATP [cytoplasm] + H2O [cytoplasm] + L-methionine-R-sulfoxide [periplasm] -> ADP [cytoplasm] + H+ [cytoplasm] + L-methionine-R-sulfoxide [cytoplasm] + phosphate [cytoplasm]. L-methionine R-oxide transport via ABC system, periplasmatic, no gene assigned.
- L-Methionine Sulfoxide [extracellular] <-> L-Methionine Sulfoxide [periplasm]. L-Methionine Sulfoxide diffusion extracellular to periplasm, no gene assigned.
- ATP [cytoplasm] + H2O [cytoplasm] + L-Methionine Sulfoxide [periplasm] -> ADP [cytoplasm] + H+ [cytoplasm] + L-Methionine Sulfoxide [cytoplasm] + phosphate [cytoplasm]. L-methionine S-oxide transport via ABC system, periplasmatic, no gene assigned.
- D-Methionine [extracellular] <-> D-Methionine [periplasm]. D-Methionine diffusion extracellular to periplasm, no gene assigned.
- ATP [cytoplasm] + H2O [cytoplasm] + D-Methionine [periplasm] -> ADP [cytoplasm] + H+ [cytoplasm] + D-Methionine [cytoplasm] + phosphate [cytoplasm]. D-methionine transport via ABC system, periplasmatic, no gene assigned.
- L-methionine [extracellular] <-> L-methionine [periplasm]. L-methionine diffusion extracellular to periplasm, no gene assigned.
- ATP [cytoplasm] + H2O [cytoplasm] + L-methionine [periplasm] -> ADP [cytoplasm] + H+ [cytoplasm] + L-methionine [cytoplasm] + phosphate [cytoplasm]. L-methionine transport via ABC system, periplasmatic, no gene assigned.
- magnesium [extracellular] <-> magnesium [periplasm]. magnesium diffusion extracellular to periplasm, no gene assigned.
- ATP [cytoplasm] + H2O [cytoplasm] + magnesium [periplasm] -> ADP [cytoplasm] + H+ [cytoplasm] + magnesium [cytoplasm] + phosphate [cytoplasm]. magnesium transport via ABC system, periplasmatic, no gene assigned.
- magnesium [cytoplasm] <-> magnesium [periplasm]. magnesium transport in/out via permease (no H+), periplasmatic, no gene assigned.
- Menaquinone 8 [cytoplasm] <-> Menaquinone 8 [periplasm]. Menaquinone Secretion/ Uptake (Menaquinone 8), periplasmatic, no gene assigned.
- Menaquinone 8 [extracellular] <-> Menaquinone 8 [periplasm]. Menaquinone 8 diffusion extracellular to periplasm, no gene assigned.
- Mn2+ [extracellular] <-> Mn2+ [periplasm]. Mn2+ diffusion extracellular to periplasm, no gene assigned.
- H+ [periplasm] + Mn2+ [periplasm] -> H+ [cytoplasm] + Mn2+ [cytoplasm]. manganese transport in via proton symport, periplasmatic, no gene assigned.
- Sodium [extracellular] <-> Sodium [periplasm]. Sodium diffusion extracellular to periplasm, no gene assigned.
- Nitrite [cytoplasm] -> Nitrite [periplasm]. nark, periplasmatic, no gene assigned.
- Nitrite [extracellular] <-> Nitrite [periplasm]. Nitrite diffusion extracellular to periplasm, no gene assigned.
- H+ [periplasm] + Sodium [cytoplasm] -> H+ [cytoplasm] + Sodium [periplasm]. sodium transport out via proton antiport, periplasmatic, no gene assigned.
- H+ [cytoplasm] + Nicotinamide [cytoplasm] <-> H+ [periplasm] + Nicotinamide [periplasm]. Nicotinamide transport by proton symport reversible, periplasmatic, no gene assigned.
- Nicotinamide [extracellular] <-> Nicotinamide [periplasm]. Nicotinamide diffusion extracellular to periplasm, no gene assigned.
- Nitrosochloramphenicol [extracellular] <-> Nitrosochloramphenicol [periplasm]. Nitrosochloramphenicol diffusion extracellular to periplasm, no gene assigned.
- Nitrosochloramphenicol [periplasm] <-> Nitrosochloramphenicol [cytoplasm]. Nitrosochloramphenicol transport, reversible, hypothetical reaction, periplasmatic, no gene assigned.
- Ammonium [periplasm] <-> Ammonium [cytoplasm]. Transport of Ammonium ion, periplasmatic, no gene assigned.
- Ammonium [extracellular] <-> Ammonium [periplasm]. Ammonium diffusion extracellular to periplasm, no gene assigned.
- nickel [extracellular] <-> nickel [periplasm]. nickel diffusion extracellular to periplasm, no gene assigned.
- ATP [cytoplasm] + H2O [cytoplasm] + nickel [periplasm] -> ADP [cytoplasm] + H+ [cytoplasm] + nickel [cytoplasm] + phosphate [cytoplasm]. nickel transport via ABC system, periplasmatic, no gene assigned.
- Nitrazepam, Benzalin, Neozepam [extracellular] <-> Nitrazepam, Benzalin, Neozepam [periplasm]. Nitrazepam, Benzalin, Neozepam diffusion extracellular to periplasm, no gene assigned.
- Nitrazepam, Benzalin, Neozepam [periplasm] <-> Nitrazepam, Benzalin, Neozepam [cytoplasm]. Nitrazepam transport, reversible, hypothetical reaction, periplasmatic, no gene assigned.
- O2 [periplasm] -> O2 [cytoplasm]. O2 transport in via diffusion, periplasmatic, no gene assigned.
- O2 [extracellular] <-> O2 [periplasm]. O2 diffusion extracellular to periplasm, no gene assigned.
- Lead [extracellular] <-> Lead [periplasm]. Lead diffusion extracellular to periplasm, no gene assigned.
- ATP [cytoplasm] + H2O [cytoplasm] + Lead [cytoplasm] -> ADP [cytoplasm] + H+ [cytoplasm] + Lead [periplasm] + phosphate [cytoplasm]. Lead (Pb+2) ABC transporter, periplasmatic, no gene assigned.
- Protoheme [extracellular] <-> Protoheme [periplasm]. Protoheme diffusion extracellular to periplasm, no gene assigned.
- ATP [cytoplasm] + H2O [cytoplasm] + Protoheme [periplasm] -> ADP [cytoplasm] + H+ [cytoplasm] + Protoheme [cytoplasm] + phosphate [cytoplasm]. Heme transport via ABC system, periplasmatic, no gene assigned.
- L-phenylalanine [extracellular] <-> L-phenylalanine [periplasm]. L-phenylalanine diffusion extracellular to periplasm, no gene assigned.
- H+ [periplasm] + L-phenylalanine [periplasm] <-> H+ [cytoplasm] + L-phenylalanine [cytoplasm]. L-phenylalanine reversible transport via proton symport, periplasmatic, no gene assigned.
- Pimelate [extracellular] <-> Pimelate [periplasm]. Pimelate diffusion extracellular to periplasm, no gene assigned.
- Pimelate [periplasm] <-> Pimelate [cytoplasm]. pimelate transport via diffusion, reversible, periplasmatic, no gene assigned.
- H+ [periplasm] + phosphate [periplasm] <-> H+ [cytoplasm] + phosphate [cytoplasm]. Transport of Orthophosphate, periplasmatic, no gene assigned.
- phosphate [extracellular] <-> phosphate [periplasm]. hydrogenphosphate diffusion extracellular to periplasm, no gene assigned.
- (R)-Pantothenate [extracellular] <-> (R)-Pantothenate [periplasm]. (R)-Pantothenate diffusion extracellular to periplasm, no gene assigned.
- Sodium [periplasm] + (R)-Pantothenate [periplasm] -> Sodium [cytoplasm] + (R)-Pantothenate [cytoplasm]. Pantothenate sodium symporter, periplasmatic, no gene assigned.
- H+ [cytoplasm] + Diphosphate [cytoplasm] -> H+ [periplasm] + Diphosphate [periplasm]. Diphosphate export via proton symport, periplasmatic, no gene assigned.
- Diphosphate [extracellular] <-> Diphosphate [periplasm]. Diphosphate diffusion extracellular to periplasm, no gene assigned.
- L-proline [extracellular] <-> L-proline [periplasm]. L-proline diffusion extracellular to periplasm, no gene assigned.
- L-proline [periplasm] <-> L-proline [cytoplasm]. Transport of Proline via Pat4, periplasmatic, no gene assigned.
- ATP [cytoplasm] + H2O [cytoplasm] + L-proline [periplasm] -> ADP [cytoplasm] + H+ [cytoplasm] + phosphate [cytoplasm] + L-proline [cytoplasm]. L-proline transport via ABC system, periplasmatic, no gene assigned.
- H+ [periplasm] + L-proline [periplasm] -> H+ [cytoplasm] + L-proline [cytoplasm]. L proline transport in via proton symport, periplasmatic, no gene assigned.
- Sodium [periplasm] + L-proline [periplasm] -> Sodium [cytoplasm] + L-proline [cytoplasm]. Na+/Proline-L Symporter, periplasmatic, no gene assigned.
- Putrescine [extracellular] <-> Putrescine [periplasm]. Putrescine diffusion extracellular to periplasm, no gene assigned.
- H+ [periplasm] + Putrescine [periplasm] -> H+ [cytoplasm] + Putrescine [cytoplasm]. putrescine transport in via proton symport, periplasmatic, no gene assigned.
- Pyridoxine [extracellular] <-> Pyridoxine [periplasm]. Pyridoxine diffusion extracellular to periplasm, no gene assigned.
- ATP [cytoplasm] + H2O [cytoplasm] + Pyridoxine [periplasm] -> ADP [cytoplasm] + H+ [cytoplasm] + phosphate [cytoplasm] + Pyridoxine [cytoplasm]. Pyridoxine transport via ECF transporter, periplasmatic, no gene assigned.
- Pyruvate [extracellular] <-> Pyruvate [periplasm]. pyruvate diffusion extracellular to periplasm, no gene assigned.
- H+ [periplasm] + Pyruvate [periplasm] <-> H+ [cytoplasm] + Pyruvate [cytoplasm]. Transport of Pyruvate Reversible via Proton Symport, periplasmatic, no gene assigned.
- Riboflavin [extracellular] <-> Riboflavin [periplasm]. Riboflavin diffusion extracellular to periplasm, no gene assigned.
- H+ [periplasm] + Riboflavin [periplasm] <-> H+ [cytoplasm] + Riboflavin [cytoplasm]. riboflavin transport in via proton symport reversible, periplasmatic, no gene assigned.
- L-serine [extracellular] <-> L-serine [periplasm]. L-serine diffusion extracellular to periplasm, no gene assigned.
- H+ [periplasm] + L-serine [periplasm] -> H+ [cytoplasm] + L-serine [cytoplasm]. Major Facilitator (Mfs) Tcdb:2.A.18.8.1, periplasmatic, no gene assigned.
- L-serine [periplasm] <-> L-serine [cytoplasm]. Major Facilitator (Mfs) Tcdb:2.A.1.44.1, periplasmatic, no gene assigned.
- sulfate [extracellular] <-> sulfate [periplasm]. sulfate diffusion extracellular to periplasm, no gene assigned.
- H+ [periplasm] + sulfate [periplasm] <-> H+ [cytoplasm] + sulfate [cytoplasm]. sulfate transport in via proton symport, periplasmatic, no gene assigned.
- Spermidine [extracellular] <-> Spermidine [periplasm]. Spermidine diffusion extracellular to periplasm, no gene assigned.
- ATP [cytoplasm] + H2O [cytoplasm] + Spermidine [periplasm] -> ADP [cytoplasm] + H+ [cytoplasm] + phosphate [cytoplasm] + Spermidine [cytoplasm]. spermidine transport via ABC system, periplasmatic (EC 3.6.3.31), no gene assigned.
- Succinate [extracellular] <-> Succinate [periplasm]. Succinate diffusion extracellular to periplasm, no gene assigned.
- H+ [periplasm] + Succinate [periplasm] <-> H+ [cytoplasm] + Succinate [cytoplasm]. succinate transport via proton symport, periplasmatic, no gene assigned.
- Taurine [extracellular] <-> Taurine [periplasm]. Taurine diffusion extracellular to periplasm, no gene assigned.
- taurocholate [extracellular] <-> taurocholate [periplasm]. Taurocholate diffusion extracellular to periplasm, no gene assigned.
- taurochenodeoxycholate [extracellular] <-> taurochenodeoxycholate [periplasm]. taurochenodeoxycholate diffusion extracellular to periplasm, no gene assigned.
- Taurodeoxycholic acid [extracellular] <-> Taurodeoxycholic acid [periplasm]. Taurodeoxycholic acid diffusion extracellular to periplasm, no gene assigned.
- Thiamin [extracellular] <-> Thiamin [periplasm]. Thiamin diffusion extracellular to periplasm, no gene assigned.
- H+ [cytoplasm] + Thiamin [periplasm] <-> H+ [periplasm] + Thiamin [cytoplasm]. Thiamine Transport in via Proton Antiport, periplasmatic, no gene assigned.
- Thymidine [extracellular] <-> Thymidine [periplasm]. Thymidine diffusion extracellular to periplasm, no gene assigned.
- H+ [periplasm] + Thymidine [periplasm] <-> H+ [cytoplasm] + Thymidine [cytoplasm]. Thymidine Transport in via Proton Symport Reversible, periplasmatic, no gene assigned.
- Urea [extracellular] <-> Urea [periplasm]. Urea diffusion extracellular to periplasm, no gene assigned.
- Urea [periplasm] <-> Urea [cytoplasm]. Urea Transport via Facilitate Diffusion, periplasmatic, no gene assigned.
- L-valine [extracellular] <-> L-valine [periplasm]. L-valine diffusion extracellular to periplasm, no gene assigned.
- H+ [periplasm] + L-valine [periplasm] <-> H+ [cytoplasm] + L-valine [cytoplasm]. L-valine reversible transport via proton symport, periplasmatic, no gene assigned.

Subsystem: Transport, periplasmatic